Pentose phosphate pathway in Listeria monocytogenes SLCC2755
Subsystem of Path2Models BMID000000142783, a genome-scale metabolic model of Listeria monocytogenes SLCC2755. It holds 19 reactions and 33 genes.
The model assigns no subsystems; reactions are grouped by the KEGG pathway of their KEGG reaction, so a group may be only a fragment of its pathway. Arrows are two-way because the pipeline did not curate directions.

1. D-fructose-1,6-bisphosphate D-glyceraldehyde-3-phosphate-lyase (glycerone-phosphate-forming), EC 4.1.2.13
   D-fructofuranose 1,6-bisphosphate(4-) <=> D-glyceraldehyde 3-phosphate + glycerone phosphate  (intracellular)
   Genes: LMOSLCC2755_0361 or LMOSLCC2755_2199 or LMOSLCC2755_2200 or LMOSLCC2755_2562

2. 2-deoxy-D-ribose-5-phosphate acetaldehyde-lyase (D-glyceraldehyde-3-phosphate-forming), EC 4.1.2.4
   D-glyceraldehyde 3-phosphate + acetaldehyde <=> 2-deoxy-D-ribofuranose 5-phosphate(2-)  (intracellular)
   Genes: LMOSLCC2755_2048

3. 2-deoxy-D-ribose 1-phosphate 1,5-phosphomutase, EC 5.4.2.7
   2-deoxy-alpha-D-ribose 1-phosphate(2-) <=> 2-deoxy-D-ribofuranose 5-phosphate(2-)  (intracellular)
   Genes: LMOSLCC2755_2014

4. Sedoheptulose-7-phosphate:D-glyceraldehyde-3-phosphate glycolaldehyde transferase, EC 2.2.1.1
   sedoheptulose 7-phosphate(2-) + D-glyceraldehyde 3-phosphate <=> D-xylulose 5-phosphate(2-) + D-ribose 5-phosphate  (intracellular)
   Genes: LMOSLCC2755_0343 or LMOSLCC2755_1034 or LMOSLCC2755_1035 or LMOSLCC2755_1308 or LMOSLCC2755_2680

5. ATP:D-ribose-5-phosphate diphosphotransferase, EC 2.7.6.1
   H(+) + AMP + 5-phosphoribosyl diphosphate <=> ATP + D-ribose 5-phosphate  (intracellular)
   Genes: LMOSLCC2755_0198 or LMOSLCC2755_0508

6. D-Ribose 1,5-phosphomutase, EC 5.4.2.2, 5.4.2.7
   alpha-D-ribose 1-phosphate(2-) <=> D-ribose 5-phosphate  (intracellular)
   Genes: LMOSLCC2755_2014 or LMOSLCC2755_2480

7. D-ribose-5-phosphate aldose-ketose-isomerase, EC 5.3.1.20, 5.3.1.6
   D-ribulose 5-phosphate(2-) <=> D-ribose 5-phosphate  (intracellular)
   Genes: LMOSLCC2755_0346 or LMOSLCC2755_0497 or LMOSLCC2755_0977 or LMOSLCC2755_2682 or LMOSLCC2755_2694

8. D-Ribulose-5-phosphate 3-epimerase, EC 5.1.3.1
   D-xylulose 5-phosphate(2-) <=> D-ribulose 5-phosphate(2-)  (intracellular)
   Genes: LMOSLCC2755_0498 or LMOSLCC2755_0504 or LMOSLCC2755_1879 or LMOSLCC2755_2679 or LMOSLCC2755_2681

9. 6-phospho-D-gluconate:NADP+ 2-oxidoreductase (decarboxylating), EC 1.1.1.-, 1.1.1.44
   CO(2) + D-ribulose 5-phosphate(2-) + NADPH <=> 6-phosphonatooxy-D-gluconate + NADP(+)  (intracellular)
   Genes: LMOSLCC2755_1379

10. 6-Phospho-D-glucono-1,5-lactone lactonohydrolase, EC 3.1.1.31
   H2O + 6-O-phosphono-D-glucono-1,5-lactone <=> H(+) + 6-phosphonatooxy-D-gluconate  (intracellular)
   Genes: LMOSLCC2755_0563

11. ATP:D-Gluconate 6-phosphotransferase, EC 2.7.1.12
   H(+) + 6-phosphonatooxy-D-gluconate + ADP <=> ATP + D-gluconate  (intracellular)
   Genes: LMOSLCC2755_2735

12. D-glucose-6-phosphate:NADP+ 1-oxidoreductase, EC 1.1.1.49
   H(+) + 6-O-phosphono-D-glucono-1,5-lactone + NADPH <=> NADP(+) + beta-D-glucose 6-phosphate(2-)  (intracellular)
   Genes: LMOSLCC2755_2031

13. alpha-D-Glucose 6-phosphate ketol-isomerase, EC 5.1.3.15, 5.3.1.9
   alpha-D-glucose 6-phosphate(2-) <=> beta-D-glucose 6-phosphate(2-)  (intracellular)
   Genes: LMOSLCC2755_2372

14. D-Fructose 6-phosphate:D-glyceraldehyde-3-phosphate glycolaldehyde transferase, EC 2.2.1.1
   D-xylulose 5-phosphate(2-) + D-erythrose 4-phosphate(2-) <=> D-glyceraldehyde 3-phosphate + beta-D-fructofuranose 6-phosphate(2-)  (intracellular)
   Genes: LMOSLCC2755_0343 or LMOSLCC2755_1034 or LMOSLCC2755_1035 or LMOSLCC2755_1308 or LMOSLCC2755_2680

15. sedoheptulose-7-phosphate:D-glyceraldehyde-3-phosphate glyceronetransferase, EC 2.2.1.2
   D-erythrose 4-phosphate(2-) + beta-D-fructofuranose 6-phosphate(2-) <=> sedoheptulose 7-phosphate(2-) + D-glyceraldehyde 3-phosphate  (intracellular)
   Genes: LMOSLCC2755_0344 or LMOSLCC2755_2766

16. ATP:D-fructose-6-phosphate 1-phosphotransferase, EC 2.7.1.11
   H(+) + D-fructofuranose 1,6-bisphosphate(4-) + ADP <=> ATP + beta-D-fructofuranose 6-phosphate(2-)  (intracellular)
   Genes: LMOSLCC2755_1579 or LMOSLCC2755_0828

17. D-Fructose-1,6-bisphosphate 1-phosphohydrolase, EC 3.1.3.11
   H2O + D-fructofuranose 1,6-bisphosphate(4-) <=> beta-D-fructofuranose 6-phosphate(2-) + phosphate  (intracellular)
   Genes: LMOSLCC2755_0828 or LMOSLCC2755_1579

18. alpha-D-Glucose 6-phosphate ketol-isomerase, EC 5.3.1.9
   beta-D-fructofuranose 6-phosphate(2-) <=> alpha-D-glucose 6-phosphate(2-)  (intracellular)
   Genes: LMOSLCC2755_2372

19. ADP:D-fructose-6-phosphate 1-phosphotransferase, EC 2.7.1.146
   H(+) + AMP + D-fructofuranose 1,6-bisphosphate(4-) <=> ADP + beta-D-fructofuranose 6-phosphate(2-)  (intracellular)
   Genes: LMOSLCC2755_0828 or LMOSLCC2755_1579

Genes: LMOSLCC2755_0361, LMOSLCC2755_2199, LMOSLCC2755_2200, LMOSLCC2755_2562, LMOSLCC2755_1579, LMOSLCC2755_0828, LMOSLCC2755_2372, LMOSLCC2755_2014, LMOSLCC2755_2048, LMOSLCC2755_0198, LMOSLCC2755_0508, LMOSLCC2755_2480, LMOSLCC2755_0343, LMOSLCC2755_1034, LMOSLCC2755_1035, LMOSLCC2755_1308, LMOSLCC2755_2680, LMOSLCC2755_0346, LMOSLCC2755_0497, LMOSLCC2755_0977, LMOSLCC2755_2682, LMOSLCC2755_2694, LMOSLCC2755_0498, LMOSLCC2755_0504, LMOSLCC2755_1879, LMOSLCC2755_2679, LMOSLCC2755_2681, LMOSLCC2755_1379, LMOSLCC2755_0563, LMOSLCC2755_2031, LMOSLCC2755_2735, LMOSLCC2755_0344, LMOSLCC2755_2766